Model Exported from COBRA Toolbox (hongzhonglu/yeast_GEM_multi_omics_analysis): Steroid biosynthesis
Organism: Saccharomyces cerevisiae S288C
24 reactions and 17 genes.

reaction | equation | compartment | EC | gene rule | PMID
r_0127: acyl-CoA:sterol acyltransferase (oleoyl-CoA:ergosterol), ER membrane | oleoyl-CoA + ergosterol => CoA + ergosteryl oleate | cytoplasm | - | ARE1 or ARE2 | -
r_0132: acyl-CoA:sterol acyltransferase (palmitoleoyl-CoA:ergosterol), ER membrane | palmitoleoyl-CoA(4-) + ergosterol <=> CoA + ergosteryl palmitoleate | cytoplasm | - | ARE1 or ARE2 | -
r_0244: C-s24 sterol reductase | ergosta-5,7,22,24(28)-tetraen-3beta-ol + H+ + NADPH => ergosterol + NADP(+) | cytoplasm | - | ERG4 | -
r_0698: lanosterol synthase | (S)-2,3-epoxysqualene => lanosterol | cytoplasm | - | ERG7 | -
r_0317: cytochrome P450 lanosterol 14-alpha-demethylase (NADP) | 2 H+ + lanosterol + 3 NADPH + 3 oxygen => 4,4-dimethyl-5alpha-cholesta-8,14,24-trien-3beta-ol + formate + 4 H2O + 3 NADP(+) | cytoplasm | - | ERG11 and NCP1 | -
r_0231: C-14 sterol reductase | 4,4-dimethyl-5alpha-cholesta-8,14,24-trien-3beta-ol + H+ + NADPH => 14-demethyllanosterol + NADP(+) | cytoplasm | - | ERG24 | -
r_0241: C-4 sterol methyl oxidase (4,4-dimethylzymosterol) | 14-demethyllanosterol + 5 H+ + 3 oxygen + 6 Ferrocytochrome b5 => 4beta-methylzymosterol-4alpha-carboxylic acid + 4 H2O + 6 Ferricytochrome b5 | cytoplasm | - | ERG25 | -
r_0235: C-3 sterol dehydrogenase (4-methylzymosterol) | 4beta-methylzymosterol-4alpha-carboxylic acid + NAD => 3-dehydro-4-methylzymosterol + CO2 + NADH | cytoplasm | - | ERG26 | -
r_0236: C-3 sterol keto reductase (4-methylzymosterol) | 3-dehydro-4-methylzymosterol + H+ + NADPH => 4alpha-methylzymosterol + NADP(+) | cytoplasm | - | ERG27 | -
r_0238: C-4 methyl sterol oxidase | 4alpha-methylzymosterol + H+ + NADPH + oxygen => H2O + NADP(+) + zymosterol intermediate 1a | cytoplasm | - | ERG25 | -
r_0234: C-3 sterol dehydrogenase | NADP(+) + zymosterol intermediate 1c => CO2 + NADPH + zymosterol intermediate 2 | cytoplasm | - | ERG26 | -
r_0237: C-3 sterol keto reductase (zymosterol) | H+ + NADPH + zymosterol intermediate 2 => NADP(+) + zymosterol | cytoplasm | - | ERG27 | -
r_0986: S-adenosyl-methionine delta-24-sterol-c-methyltransferase | S-adenosyl-L-methionine + zymosterol => fecosterol + H+ + S-adenosyl-L-homocysteine | cytoplasm | - | ERG6 | -
r_0243: C-8 sterol isomerase | fecosterol => episterol | cytoplasm | - | ERG2 | -
r_0242: C-5 sterol desaturase | episterol + H+ + NADPH + oxygen => ergosta-5,7,24(28)-trien-3beta-ol + 2 H2O + NADP(+) | cytoplasm | - | ERG3 | -
r_1682: cholestenol delta-isomerase, lumped reaction | oxygen + S-adenosyl-L-methionine + zymosterol => ergosta-5,7,22,24(28)-tetraen-3beta-ol + H+ + 2 H2O + S-adenosyl-L-homocysteine | cytoplasm | - | - | -
r_0239: C-4 methyl sterol oxidase | H+ + NADPH + oxygen + zymosterol intermediate 1a => 2 H2O + NADP(+) + zymosterol intermediate 1b | cytoplasm | - | ERG25 | -
r_0240: C-4 methyl sterol oxidase | NADPH + oxygen + zymosterol intermediate 1b => H2O + NADP(+) + zymosterol intermediate 1c | cytoplasm | - | ERG25 | -
r_1010: squalene epoxidase (NAD) | H+ + NADH + oxygen + squalene => (S)-2,3-epoxysqualene + H2O + NAD | cytoplasm | - | ERG1 | -
r_1011: squalene epoxidase (NADP) | H+ + NADPH + oxygen + squalene => (S)-2,3-epoxysqualene + H2O + NADP(+) | cytoplasm | - | ERG1 | -
r_1012: squalene synthase | 2 farnesyl diphosphate + H+ + NADPH => 2 diphosphate + NADP(+) + squalene | cytoplasm | - | ERG9 | -
r_1068: UDP-glucose:ergosterol glucosyltransferase | ergosterol + UDP-D-glucose => ergosterol 3-beta-D-glucoside + H+ + UDP | cytoplasm | - | ATG26 | -
r_3262: zymosteryl ester hydrolase (16:1), cell envelope | H2O + zymosteryl palmitoleate => H+ + zymosterol + palmitoleate | cytoplasm | - | YEH2 | -
r_3263: zymosteryl ester hydrolase (18:1), cell envelope | H2O + zymosteryl oleate => H+ + zymosterol + oleate | cytoplasm | - | YEH2 | -

Genes: ARE1, ARE2, ERG24, ERG26, ERG27, ERG25, ERG3, ERG2, ERG4, ERG11, NCP1, ERG7, ERG6, ERG1, ERG9, ATG26, YEH2